Microbial metabolism in diverse environments - Pseudomonas fluorescens SBW25 (part 1 of 3)
KEGG pathway pfs01120
Organism: Pseudomonas fluorescens SBW25 (Prokaryotes > Bacteria > other Gammaproteobacteria > Pseudomonas)
Projected from a reference pathway through KEGG orthologs, so not all of it need apply to this organism.
Class: Pathway map

## Pentose phosphate pathway (Pentose phosphate cycle) (module M00004, complete in this genome)
Step 1: beta-D-Glucose 6-phosphate <=> D-Glucono-1,5-lactone 6-phosphate. beta-D-Glucose 6-phosphate + NADP+ <=> D-Glucono-1,5-lactone 6-phosphate + NADPH + H+ (R02736, EC 1.1.1.363, 1.1.1.49). Catalysed by glucose-6-phosphate 1-dehydrogenase: PFLU_2692, PFLU_4838. Alternatively: beta-D-Glucose 6-phosphate + NAD+ <=> D-Glucono-1,5-lactone 6-phosphate + NADH + H+ (R10907, EC 1.1.1.363). Catalysed by glucose-6-phosphate 1-dehydrogenase: PFLU_2692, PFLU_4838.
Step 2: D-Glucono-1,5-lactone 6-phosphate <=> 6-Phospho-D-gluconate. D-Glucono-1,5-lactone 6-phosphate + H2O <=> 6-Phospho-D-gluconate (R02035, EC 3.1.1.31). Catalysed by 6-phosphogluconolactonase: PFLU_4837; 6-phosphogluconolactonase: PFLU_3517, PFLU_4256.
Step 3: 6-Phospho-D-gluconate <=> D-Ribulose 5-phosphate. 6-Phospho-D-gluconate + NADP+ <=> D-Ribulose 5-phosphate + CO2 + NADPH + H+ (R01528, EC 1.1.1.44). Catalysed by 6-phosphogluconate dehydrogenase: PFLU_2691. Alternatively: 6-Phospho-D-gluconate + NAD+ <=> D-Ribulose 5-phosphate + CO2 + NADH + H+ (R10221, EC 1.1.1.343). Catalysed by 6-phosphogluconate dehydrogenase: PFLU_2691.
Step 4: D-Ribulose 5-phosphate <=> D-Xylulose 5-phosphate (R01529, EC 5.1.3.1). Catalysed by ribulose-phosphate 3-epimerase: rpe (PFLU_5563).
Step 5: From the product of step 3: D-Ribulose 5-phosphate <=> D-Ribose 5-phosphate. D-Ribose 5-phosphate <=> D-Ribulose 5-phosphate (R01056, EC 5.3.1.6). Catalysed by ribose 5-phosphate isomerase A: rpiA (PFLU_5824).
Step 6: D-Ribose 5-phosphate + D-Xylulose 5-phosphate <=> Sedoheptulose 7-phosphate + D-Glyceraldehyde 3-phosphate. Sedoheptulose 7-phosphate + D-Glyceraldehyde 3-phosphate <=> D-Ribose 5-phosphate + D-Xylulose 5-phosphate (R01641, EC 2.2.1.1). Catalysed by transketolase: PFLU_3599, PFLU_3724, PFLU_3725, tktA (PFLU_5707).
Step 7: Sedoheptulose 7-phosphate + D-Glyceraldehyde 3-phosphate <=> D-Erythrose 4-phosphate + D-Fructose 6-phosphate (R08575, EC 2.2.1.2). Catalysed by transaldolase: talB (PFLU_1585), PFLU_2091, PFLU_3732.
Step 8: D-Erythrose 4-phosphate + D-Xylulose 5-phosphate <=> D-Fructose 6-phosphate + D-Glyceraldehyde 3-phosphate. D-Fructose 6-phosphate + D-Glyceraldehyde 3-phosphate <=> D-Erythrose 4-phosphate + D-Xylulose 5-phosphate (R01067, EC 2.2.1.1). Catalysed by transketolase: PFLU_3599, PFLU_3724, PFLU_3725, tktA.
Step 9: D-Fructose 6-phosphate <=> alpha-D-Glucose 6-phosphate. alpha-D-Glucose 6-phosphate <=> D-Fructose 6-phosphate (R13199, EC 5.3.1.9). Catalysed by glucose-6-phosphate isomerase: PFLU_5243.
Step 10: alpha-D-Glucose 6-phosphate <=> beta-D-Glucose 6-phosphate (R02739, EC 5.1.3.15, 5.3.1.9). Catalysed by glucose-6-phosphate 1-epimerase: PFLU_6051; glucose-6-phosphate isomerase: PFLU_5243.

## Lysine degradation, bacteria, L-lysine => glutarate => succinate/acetyl-CoA (module M00957, complete in this genome)
Step 1: L-Lysine <=> 5-Aminopentanamide. L-Lysine + Oxygen <=> 5-Aminopentanamide + CO2 + H2O (R00449, EC 1.13.12.2). Catalysed by lysine 2-monooxygenase: PFLU_5595, PFLU_5656.
Step 2: 5-Aminopentanamide <=> 5-Aminopentanoate. 5-Aminopentanamide + H2O <=> 5-Aminopentanoate + Ammonia (R02273, EC 3.5.1.30). Catalysed by 5-aminopentanamidase: PFLU_5596.
Step 3: 5-Aminopentanoate <=> 5-Oxopentanoate. 5-Aminopentanoate + 2-Oxoglutarate <=> 5-Oxopentanoate + L-Glutamate (R02274, EC 2.6.1.48). Catalysed by 4-aminobutyrate aminotransferase / (S)-3-amino-2-methylpropionate transaminase / 5-aminovalerate transaminase: PFLU_1128, PFLU_4036; 5-aminovalerate/4-aminobutyrate aminotransferase: gabT (PFLU_0181).
Step 4: 5-Oxopentanoate <=> Glutarate. 5-Oxopentanoate + NAD+ + H2O <=> Glutarate + NADH + H+ (R02401, EC 1.2.1.20). Catalysed by succinate-semialdehyde dehydrogenase / glutarate-semialdehyde dehydrogenase: gabD (PFLU_0180), gabD2 (PFLU_1938), PFLU_4039.
Step 5: Glutarate + 2-Oxoglutarate <=> (S)-2-Hydroxyglutarate + Succinate. Reaction R12216. No gene is listed for this step.
Step 6: (S)-2-Hydroxyglutarate <=> 2-Oxoglutarate. Reaction R12217. No gene is listed for this step.
Step 7: From the product of step 4: Glutarate <=> Glutaryl-CoA. Glutarate + Succinyl-CoA <=> Glutaryl-CoA + Succinate (R13035, EC 2.8.3.-). Catalysed by glutaryl-CoA transferase: PFLU_0116.
Step 8: Glutaryl-CoA <=> Crotonoyl-CoA. Glutaryl-CoA + Electron-transferring flavoprotein <=> Crotonoyl-CoA + Reduced electron-transferring flavoprotein + CO2 (R02488, EC 1.3.8.6). Catalysed by glutaryl-CoA dehydrogenase: PFLU_0115.
Step 9: Crotonoyl-CoA <=> (S)-3-Hydroxybutanoyl-CoA. (S)-3-Hydroxybutanoyl-CoA <=> Crotonoyl-CoA + H2O (R03026, EC 4.2.1.17). Catalysed by enoyl-CoA hydratase: PFLU_3030; 3-hydroxyacyl-CoA dehydrogenase / enoyl-CoA hydratase / 3-hydroxybutyryl-CoA epimerase: PFLU_4661; 3-hydroxyacyl-CoA dehydrogenase / enoyl-CoA hydratase / 3-hydroxybutyryl-CoA epimerase / enoyl-CoA isomerase: fadB (PFLU_1553).
Step 10: (S)-3-Hydroxybutanoyl-CoA <=> Acetoacetyl-CoA. (S)-3-Hydroxybutanoyl-CoA + NAD+ <=> Acetoacetyl-CoA + NADH + H+ (R01975, EC 1.1.1.35). Catalysed by 3-hydroxyacyl-CoA dehydrogenase / enoyl-CoA hydratase / 3-hydroxybutyryl-CoA epimerase: PFLU_4661; 3-hydroxyacyl-CoA dehydrogenase / enoyl-CoA hydratase / 3-hydroxybutyryl-CoA epimerase / enoyl-CoA isomerase: fadB.
Step 11: Acetoacetyl-CoA <=> Acetyl-CoA. 2 Acetyl-CoA <=> CoA + Acetoacetyl-CoA (R00238, EC 2.3.1.16, 2.3.1.9). Catalysed by acetyl-CoA C-acetyltransferase: PFLU_0655, PFLU_2150, PFLU_3028, PFLU_3297, PFLU_3526, PFLU_4662; acetyl-CoA acyltransferase: faoB (PFLU_1554), PFLU_4316.

## Methylcitrate cycle (module M00982, complete in this genome)
Step 1: Oxaloacetate + Propanoyl-CoA <=> 2-Methylcitrate. 2-Methylcitrate + CoA <=> Propanoyl-CoA + Oxaloacetate + H2O (R00931, EC 2.3.3.5). Catalysed by 2-methylcitrate synthase: PFLU_4631.
Step 2: 2-Methylcitrate <=> 2-Methyl-trans-aconitate. 2-Methylcitrate <=> 2-Methyl-trans-aconitate + H2O (R11263, EC 4.2.1.117). Catalysed by 2-methylcitrate dehydratase (2-methyl-trans-aconitate forming): PFLU_4630.
Step 3: 2-Methyl-trans-aconitate <=> (Z)-But-2-ene-1,2,3-tricarboxylate (R11264, EC 5.3.3.-). Catalysed by 2-methylaconitate isomerase: PFLU_4629.
  Alternative to steps 2-3: 2-Methylcitrate <=> (Z)-But-2-ene-1,2,3-tricarboxylate. 2-Methylcitrate <=> (Z)-But-2-ene-1,2,3-tricarboxylate + H2O (R04424, EC 4.2.1.79). Catalysed by 2-methylcitrate dehydratase: PFLU_4628.
Step 4: (Z)-But-2-ene-1,2,3-tricarboxylate <=> (2S,3R)-3-Hydroxybutane-1,2,3-tricarboxylate. (2S,3R)-3-Hydroxybutane-1,2,3-tricarboxylate <=> (Z)-But-2-ene-1,2,3-tricarboxylate + H2O (R04425, EC 4.2.1.99). Catalysed by aconitate hydratase 2 / 2-methylisocitrate dehydratase: PFLU_3489; aconitate hydratase A / 2-methylisocitrate dehydratase: acnA (PFLU_1542).
Step 5: (2S,3R)-3-Hydroxybutane-1,2,3-tricarboxylate <=> Succinate. (2S,3R)-3-Hydroxybutane-1,2,3-tricarboxylate <=> Pyruvate + Succinate (R00409, EC 4.1.3.30). Catalysed by isocitrate/methylisocitrate lyase: PFLU_3817; methylisocitrate lyase: PFLU_4632.
Step 6: Succinate <=> Fumarate. Quinone + Succinate <=> Hydroquinone + Fumarate (R02164, EC 1.3.5.1). Catalysed by succinate dehydrogenase flavoprotein subunit: sdhA (PFLU_1818); succinate dehydrogenase iron-sulfur subunit: sdhB (PFLU_1819); succinate dehydrogenase cytochrome b subunit: sdhC (PFLU_1816); succinate dehydrogenase membrane anchor subunit: PFLU_1817.
Step 7: Fumarate <=> (S)-Malate. (S)-Malate <=> Fumarate + H2O (R01082, EC 4.2.1.2). Catalysed by fumarate hydratase, class I: PFLU_4952; fumarate hydratase, class II: fumC1 (PFLU_0874), PFLU_4314.
Step 8: (S)-Malate <=> Oxaloacetate. (S)-Malate + Quinone <=> Oxaloacetate + Hydroquinone (R00361, EC 1.1.5.4). Catalysed by malate dehydrogenase (quinone): mqo (PFLU_0904), mqo (PFLU_1613).

## Nicotinate degradation, nicotinate => fumarate (module M00622, complete in this genome)
Step 1: Nicotinate <=> 6-Hydroxynicotinate. Nicotinate + H2O + 2 Ferricytochrome <=> 6-Hydroxynicotinate + 2 Ferrocytochrome + 2 H+ (R09473, EC 1.17.2.1). Catalysed by nicotinate dehydrogenase subunit A: PFLU_2802; nicotinate dehydrogenase subunit B: PFLU_2803.
Step 2: 6-Hydroxynicotinate <=> 2,5-Dihydroxypyridine. 6-Hydroxynicotinate + NADH + Oxygen + H+ <=> 2,5-Dihydroxypyridine + NAD+ + CO2 + H2O (R08764, EC 1.14.13.114). Catalysed by 6-hydroxynicotinate 3-monooxygenase: PFLU_2799.
Step 3: 2,5-Dihydroxypyridine <=> N-Formylmaleamic acid. 2,5-Dihydroxypyridine + Oxygen <=> N-Formylmaleamic acid (R09125, EC 1.13.11.9). Catalysed by 2,5-dihydroxypyridine 5,6-dioxygenase: PFLU_2800.
Step 4: N-Formylmaleamic acid <=> Maleamate. N-Formylmaleamic acid + H2O <=> Maleamate + Formate (R09126, EC 3.5.1.106). Catalysed by N-formylmaleamate deformylase: PFLU_2798.
Step 5: Maleamate <=> Maleic acid. Maleic acid + Ammonia <=> Maleamate + H2O (R03540, EC 3.5.1.107). Catalysed by maleamate amidohydrolase: PFLU_2796.
Step 6: Maleic acid <=> Fumarate (R01087, EC 5.2.1.1). Catalysed by maleate isomerase: PFLU_2797.

## Homoprotocatechuate degradation, homoprotocatechuate => 2-oxohept-3-enedioate (module M00533, complete in this genome)
Step 1: 3,4-Dihydroxyphenylacetate <=> 2-Hydroxy-5-carboxymethylmuconate semialdehyde. 3,4-Dihydroxyphenylacetate + Oxygen <=> 2-Hydroxy-5-carboxymethylmuconate semialdehyde (R03303, EC 1.13.11.15). Catalysed by 3,4-dihydroxyphenylacetate 2,3-dioxygenase: PFLU_3272.
Step 2: 2-Hydroxy-5-carboxymethylmuconate semialdehyde <=> 5-Carboxymethyl-2-hydroxymuconate. 2-Hydroxy-5-carboxymethylmuconate semialdehyde + NAD+ + H2O <=> 5-Carboxymethyl-2-hydroxymuconate + NADH + H+ (R04418, EC 1.2.1.60). Catalysed by 5-carboxymethyl-2-hydroxymuconic-semialdehyde dehydrogenase: PFLU_3271.
Step 3: 5-Carboxymethyl-2-hydroxymuconate <=> 5-Carboxy-2-oxohept-3-enedioate (R04379, EC 5.3.3.10). Catalysed by 5-carboxymethyl-2-hydroxymuconate isomerase: PFLU_1499, PFLU_2285, PFLU_3273.
Step 4: 5-Carboxy-2-oxohept-3-enedioate <=> 2-Hydroxyhepta-2,4-dienedioate. 5-Carboxy-2-oxohept-3-enedioate <=> 2-Hydroxyhepta-2,4-dienedioate + CO2 (R04380, EC 4.1.1.68). Catalysed by 5-oxopent-3-ene-1,2,5-tricarboxylate decarboxylase / 2-hydroxyhepta-2,4-diene-1,7-dioate isomerase: PFLU_3269, PFLU_3270.
Step 5: 2-Hydroxyhepta-2,4-dienedioate <=> 2-Oxohept-3-enedioate. 2-Oxohept-3-enedioate <=> 2-Hydroxyhepta-2,4-dienedioate (R04134, EC 5.3.3.-). Catalysed by 5-oxopent-3-ene-1,2,5-tricarboxylate decarboxylase / 2-hydroxyhepta-2,4-diene-1,7-dioate isomerase: PFLU_3269, PFLU_3270.

## Entner-Doudoroff pathway, glucose-6P => glyceraldehyde-3P + pyruvate (module M00008, complete in this genome)
Step 1: beta-D-Glucose 6-phosphate <=> D-Glucono-1,5-lactone 6-phosphate. Reaction R02736 (PFLU_2692, PFLU_4838), as in step 1 of module M00004.
Step 2: D-Glucono-1,5-lactone 6-phosphate <=> 6-Phospho-D-gluconate. Reaction R02035 (PFLU_4837, PFLU_3517, PFLU_4256), as in step 2 of module M00004.
Step 3: 6-Phospho-D-gluconate <=> 2-Dehydro-3-deoxy-6-phospho-D-gluconate. 6-Phospho-D-gluconate <=> 2-Dehydro-3-deoxy-6-phospho-D-gluconate + H2O (R02036, EC 4.2.1.12). Catalysed by phosphogluconate dehydratase: PFLU_4964.
Step 4: 2-Dehydro-3-deoxy-6-phospho-D-gluconate <=> D-Glyceraldehyde 3-phosphate + Pyruvate (R05605, EC 4.1.2.14). Catalysed by 2-dehydro-3-deoxyphosphogluconate aldolase / (4S)-4-hydroxy-2-oxoglutarate aldolase: PFLU_4836.

## Assimilatory sulfate reduction, sulfate => H2S (module M00176, complete in this genome)
Step 1: Sulfate <=> Adenylyl sulfate. ATP + Sulfate <=> Diphosphate + Adenylyl sulfate (R00529, EC 2.7.7.4). Catalysed by bifunctional enzyme CysN/CysC: cysN (PFLU_0761); sulfate adenylyltransferase subunit 2: cysD (PFLU_0760).
Step 2: Adenylyl sulfate <=> 3'-Phosphoadenylyl sulfate. ATP + Adenylyl sulfate <=> ADP + 3'-Phosphoadenylyl sulfate (R00509, EC 2.7.1.25). Catalysed by adenylylsulfate kinase: cysC (PFLU_2097); bifunctional enzyme CysN/CysC: cysN.
Step 3: 3'-Phosphoadenylyl sulfate <=> Sulfite. Thioredoxin + 3'-Phosphoadenylyl sulfate <=> Thioredoxin disulfide + Sulfite + Adenosine 3',5'-bisphosphate (R02021, EC 1.8.4.8). Catalysed by phosphoadenosine phosphosulfate reductase: PFLU_4642.
Step 4: Sulfite <=> Hydrogen sulfide. Hydrogen sulfide + 3 NADP+ + 3 H2O <=> Sulfite + 3 NADPH + 3 H+ (R00858, EC 1.8.1.2). Catalysed by sulfite reductase (NADPH) flavoprotein alpha-component: PFLU_0808, PFLU_3426; sulfite reductase (NADPH) hemoprotein beta-component: PFLU_2657.

## Catechol ortho-cleavage, catechol => 3-oxoadipate (module M00568, complete in this genome)
Step 1: Catechol <=> cis,cis-Muconate. Catechol + Oxygen <=> cis,cis-Muconate (R00817, EC 1.13.11.1). Catalysed by catechol 1,2-dioxygenase: PFLU_5190.
Step 2: cis,cis-Muconate <=> (S)-5-Oxo-2,5-dihydrofuran-2-acetate (R06989, EC 5.5.1.1). Catalysed by muconate cycloisomerase: PFLU_5192.
Step 3: (S)-5-Oxo-2,5-dihydrofuran-2-acetate <=> 2-Oxo-2,3-dihydrofuran-5-acetate (R06990, EC 5.3.3.4). Catalysed by muconolactone D-isomerase: PFLU_5191.
Step 4: 2-Oxo-2,3-dihydrofuran-5-acetate <=> 3-Oxoadipate. 2-Oxo-2,3-dihydrofuran-5-acetate + H2O <=> 3-Oxoadipate (R02991, EC 3.1.1.24). Catalysed by 3-oxoadipate enol-lactonase: PFLU_1370, PFLU_4532.

## Anthranilate degradation, anthranilate => catechol (module M00637, complete in this genome)
Step 1: Anthranilate <=> Catechol. Anthranilate + Oxygen + NADH + H+ <=> Catechol + Ammonia + CO2 + NAD+ (R00823, EC 1.14.12.1). Catalysed by anthranilate 1,2-dioxygenase (deaminating, decarboxylating) large subunit: PFLU_5194; anthranilate 1,2-dioxygenase (deaminating, decarboxylating) small subunit: PFLU_5195; anthranilate 1,2-dioxygenase reductase component: PFLU_5196. Alternatively: Anthranilate + Oxygen + NADPH + H+ <=> Catechol + Ammonia + CO2 + NADP+ (R00825, EC 1.14.12.1). Catalysed by anthranilate 1,2-dioxygenase (deaminating, decarboxylating) large subunit: PFLU_5194; anthranilate 1,2-dioxygenase (deaminating, decarboxylating) small subunit: PFLU_5195; anthranilate 1,2-dioxygenase reductase component: PFLU_5196.

## Reductive pentose phosphate cycle (Calvin cycle) (module M00165, partly present)
Step 1: CO2 + D-Ribulose 1,5-bisphosphate <=> 3-Phospho-D-glycerate. Reaction R00024. No gene is listed for this step.
Step 2: 3-Phospho-D-glycerate <=> 3-Phospho-D-glyceroyl phosphate. ATP + 3-Phospho-D-glycerate <=> ADP + 3-Phospho-D-glyceroyl phosphate (R01512, EC 2.7.2.3). Catalysed by phosphoglycerate kinase: pgk (PFLU_5705).
Step 3: 3-Phospho-D-glyceroyl phosphate <=> D-Glyceraldehyde 3-phosphate. D-Glyceraldehyde 3-phosphate + Orthophosphate + NAD+ <=> 3-Phospho-D-glyceroyl phosphate + NADH + H+ (R01061, EC 1.2.1.12). Catalysed by glyceraldehyde 3-phosphate dehydrogenase (phosphorylating): gap (PFLU_1566), PFLU_4965.
Step 4: D-Glyceraldehyde 3-phosphate <=> Glycerone phosphate (R01015, EC 5.3.1.1). Catalysed by triosephosphate isomerase (TIM): PFLU_5257.
Step 5: D-Glyceraldehyde 3-phosphate + Glycerone phosphate <=> D-Fructose 1,6-bisphosphate. D-Fructose 1,6-bisphosphate <=> Glycerone phosphate + D-Glyceraldehyde 3-phosphate (R01068, EC 4.1.2.13). Catalysed by fructose-bisphosphate aldolase, class II: fbA (PFLU_5701).
Step 6: D-Fructose 1,6-bisphosphate <=> D-Fructose 6-phosphate. D-Fructose 1,6-bisphosphate + H2O <=> D-Fructose 6-phosphate + Orthophosphate (R00762, EC 3.1.3.11). Catalysed by fructose-1,6-bisphosphatase I: fbp (PFLU_0355).
Step 7: D-Fructose 6-phosphate + D-Glyceraldehyde 3-phosphate <=> D-Erythrose 4-phosphate + D-Xylulose 5-phosphate. Reaction R01067 (PFLU_3599, PFLU_3724, PFLU_3725, tktA), as in step 8 of module M00004.
Step 8: D-Erythrose 4-phosphate + Glycerone phosphate <=> Sedoheptulose 1,7-bisphosphate. Sedoheptulose 1,7-bisphosphate <=> Glycerone phosphate + D-Erythrose 4-phosphate (R01829, EC 4.1.2.13). Catalysed by fructose-bisphosphate aldolase, class II: fbA.
Step 9: From the product of step 7: D-Erythrose 4-phosphate + D-Fructose 6-phosphate <=> Sedoheptulose 7-phosphate + D-Glyceraldehyde 3-phosphate. Reaction R08575 (talB, PFLU_2091, PFLU_3732), as in step 7 of module M00004.
Step 10: From the product of step 8: Sedoheptulose 1,7-bisphosphate <=> Sedoheptulose 7-phosphate. Reaction R01845. No gene is listed for this step.
Step 11: Sedoheptulose 7-phosphate + D-Glyceraldehyde 3-phosphate <=> D-Ribose 5-phosphate + D-Xylulose 5-phosphate. Reaction R01641 (PFLU_3599, PFLU_3724, PFLU_3725, tktA), as in step 6 of module M00004.
Step 12: D-Ribose 5-phosphate <=> D-Ribulose 5-phosphate. Reaction R01056 (rpiA), as in step 5 of module M00004.
Step 13: From the product of step 11: D-Xylulose 5-phosphate <=> D-Ribulose 5-phosphate. Reaction R01529 (rpe), as in step 4 of module M00004.
Step 14: D-Ribulose 5-phosphate <=> D-Ribulose 1,5-bisphosphate. Reaction R01523. No gene is listed for this step.

## Reductive citrate cycle (Arnon-Buchanan cycle) (module M00173, partly present)
Step 1: Acetyl-CoA <=> Pyruvate. Reaction R01196 or R10866. No gene is listed for this step.
Step 2: Pyruvate <=> Phosphoenolpyruvate. ATP + Pyruvate + H2O <=> AMP + Phosphoenolpyruvate + Orthophosphate (R00199, EC 2.7.9.2). Catalysed by pyruvate, water dikinase: PFLU_4620.
Step 3: Phosphoenolpyruvate <=> Oxaloacetate. Orthophosphate + Oxaloacetate <=> H2O + Phosphoenolpyruvate + CO2 (R00345, EC 4.1.1.31). Catalysed by phosphoenolpyruvate carboxylase: ppc (PFLU_1239).
  Alternative to steps 2-3: Pyruvate <=> Oxaloacetate. ATP + Pyruvate + HCO3- <=> ADP + Orthophosphate + Oxaloacetate (R00344, EC 6.4.1.1). Catalysed by pyruvate carboxylase subunit A: accC (PFLU_6071); pyruvate carboxylase subunit B: oadA (PFLU_6070).
Step 4: Oxaloacetate <=> (S)-Malate. Reaction R00342. No gene is listed for this step.
Step 5: (S)-Malate <=> Fumarate. Reaction R01082 (PFLU_4952, fumC1, PFLU_4314), as in step 7 of module M00982.
Step 6: Fumarate <=> Succinate. Reaction R02164 (sdhA, sdhB, sdhC, PFLU_1817), as in step 6 of module M00982.
Step 7: Succinate <=> Succinyl-CoA. ATP + Succinate + CoA <=> ADP + Orthophosphate + Succinyl-CoA (R00405, EC 6.2.1.5). Catalysed by succinyl-CoA synthetase alpha subunit: sucD (PFLU_1824); succinyl-CoA synthetase beta subunit: sucC (PFLU_1823).
Step 8: Succinyl-CoA <=> 2-Oxoglutarate. Reaction R01197. No gene is listed for this step.
Step 9: 2-Oxoglutarate <=> Isocitrate. Isocitrate + NADP+ <=> 2-Oxoglutarate + CO2 + NADPH + H+ (R00267, EC 1.1.1.42). Catalysed by isocitrate dehydrogenase: PFLU_3808, PFLU_3809.
Step 10: Isocitrate <=> cis-Aconitate. Isocitrate <=> cis-Aconitate + H2O (R01900, EC 4.2.1.3). Catalysed by aconitate hydratase 2 / 2-methylisocitrate dehydratase: PFLU_3489; aconitate hydratase A / 2-methylisocitrate dehydratase: acnA.
Step 11: cis-Aconitate <=> Citrate. Citrate <=> cis-Aconitate + H2O (R01325, EC 4.2.1.3). Catalysed by aconitate hydratase 2 / 2-methylisocitrate dehydratase: PFLU_3489; aconitate hydratase A / 2-methylisocitrate dehydratase: acnA.
Step 12: Citrate <=> (3S)-Citryl-CoA. Reaction R01322. No gene is listed for this step.
Step 13: (3S)-Citryl-CoA <=> Oxaloacetate + Acetyl-CoA. Reaction R00354. No gene is listed for this step.

## Lysine degradation, bacteria, L-lysine => D-lysine => succinate (module M00960, partly present)
Step 1: L-Lysine <=> D-Lysine (R00460, EC 5.1.1.10). Catalysed by amino-acid racemase: PFLU_3010.
Step 2: D-Lysine <=> 6-Amino-2-oxohexanoate. Reaction R13034. No gene is listed for this step.
Step 3: 6-Amino-2-oxohexanoate => Delta1-Piperideine-2-carboxylate. 6-Amino-2-oxohexanoate <=> Delta1-Piperideine-2-carboxylate + H2O (R04175). Non-enzymatic.
Step 4: Delta1-Piperideine-2-carboxylate <=> L-Pipecolate. L-Pipecolate + NADP+ <=> Delta1-Piperideine-2-carboxylate + NADPH + H+ (R02203, EC 1.5.1.21). Catalysed by delta1-piperideine-2-carboxylate reductase: PFLU_2704.
Step 5: L-Pipecolate <=> (S)-2,3,4,5-Tetrahydropyridine-2-carboxylate. (S)-2,3,4,5-Tetrahydropyridine-2-carboxylate <=> L-Pipecolate (R08414). Catalysed by L-pipecolate oxidase: PFLU_0550.
Step 6: (S)-2,3,4,5-Tetrahydropyridine-2-carboxylate => L-2-Aminoadipate 6-semialdehyde. Reaction R02317. No gene is listed for this step.
Step 7: L-2-Aminoadipate 6-semialdehyde <=> L-2-Aminoadipate (R13037). Catalysed by L-aminoadipate-semialdehyde dehydrogenase: PFLU_0549.
Step 8: L-2-Aminoadipate <=> 2-Oxoadipate. L-2-Aminoadipate + 2-Oxoglutarate <=> 2-Oxoadipate + L-Glutamate (R01939, EC 2.6.1.39). Catalysed by 2-aminoadipate transaminase: PFLU_5130.
Step 9: 2-Oxoadipate <=> (R)-2-Hydroxyglutarate. 2-Oxoadipate + Oxygen <=> (R)-2-Hydroxyglutarate + CO2 (R13011, EC 1.13.11.93). Catalysed by 2-oxoadipate dioxygenase/decarboxylase: PFLU_3597.
Step 10: (R)-2-Hydroxyglutarate <=> 2-Oxoglutarate. Reaction R13036. No gene is listed for this step.
Step 11: 2-Oxoglutarate <=> Succinate. Reaction R12216. No gene is listed for this step.

## Formaldehyde assimilation, serine pathway (module M00346, partly present)
Step 1: Glycine <=> L-Serine. 5,10-Methylenetetrahydrofolate + Glycine + H2O <=> Tetrahydrofolate + L-Serine (R00945, EC 2.1.2.1). Catalysed by glycine hydroxymethyltransferase: glyA (PFLU_5330), glyA (PFLU_5652).
Step 2: L-Serine <=> Hydroxypyruvate. Reaction R00588. No gene is listed for this step.
Step 3: Hydroxypyruvate <=> D-Glycerate. D-Glycerate + NAD+ <=> Hydroxypyruvate + NADH + H+ (R01388, EC 1.1.1.29, 1.1.1.81). Catalysed by glycerate dehydrogenase: hprA (PFLU_0920); glyoxylate/hydroxypyruvate/2-ketogluconate reductase: tkrA (PFLU_0968); glyoxylate/hydroxypyruvate reductase: PFLU_4037.
Step 4: D-Glycerate <=> 2-Phospho-D-glycerate. D-Glycerate + ATP <=> 2-Phospho-D-glycerate + ADP (R08572, EC 2.7.1.165). Catalysed by glycerate 2-kinase: PFLU_3004; glycerate 2-kinase: PFLU_1800.
Step 5: 2-Phospho-D-glycerate <=> Phosphoenolpyruvate. 2-Phospho-D-glycerate <=> Phosphoenolpyruvate + H2O (R00658, EC 4.2.1.11). Catalysed by enolase 1/2/3: eno1 (PFLU_1291), eno (PFLU_1903).
Step 6: Phosphoenolpyruvate <=> Oxaloacetate. Reaction R00345 (ppc), as in step 3 of module M00173.
Step 7: Oxaloacetate <=> (S)-Malate. Reaction R00342. No gene is listed for this step.
Step 8: (S)-Malate <=> L-Malyl-CoA. Reaction R01256. No gene is listed for this step.
Step 9: L-Malyl-CoA <=> Glyoxylate. Reaction R00473. No gene is listed for this step.
Step 10: Glyoxylate <=> Glycine. Reaction R00588. No gene is listed for this step.

## Ectoine biosynthesis, aspartate => ectoine (module M00033, partly present)
Step 1: L-Aspartate <=> 4-Phospho-L-aspartate. ATP + L-Aspartate <=> ADP + 4-Phospho-L-aspartate (R00480, EC 2.7.2.4). Catalysed by aspartate kinase: PFLU_4747.
Step 2: 4-Phospho-L-aspartate <=> L-Aspartate 4-semialdehyde. L-Aspartate 4-semialdehyde + Orthophosphate + NADP+ <=> 4-Phospho-L-aspartate + NADPH + H+ (R02291, EC 1.2.1.11). Catalysed by aspartate-semialdehyde dehydrogenase: PFLU_4192.
Step 3: L-Aspartate 4-semialdehyde <=> L-2,4-Diaminobutanoate. L-Glutamate + L-Aspartate 4-semialdehyde <=> 2-Oxoglutarate + L-2,4-Diaminobutanoate (R06977, EC 2.6.1.76). Catalysed by diaminobutyrate-2-oxoglutarate transaminase: PFLU_2198, PFLU_3217, PFLU_4378.
Step 4: L-2,4-Diaminobutanoate <=> N(gamma)-Acetyldiaminobutyrate. Reaction R06978. No gene is listed for this step.
Step 5: N(gamma)-Acetyldiaminobutyrate <=> Ectoine. Reaction R06979. No gene is listed for this step.

## Dimethylsulfoniopropionate (DMSP) degradation, demethylation pathway, DMSP => methanethiol (module M00990, partly present)
Step 1: S,S-Dimethyl-beta-propiothetin <=> 3-(Methylthio)propanoate. Reaction R10333. No gene is listed for this step.
Step 2: 3-(Methylthio)propanoate <=> 3-(Methylthio)propanoyl-CoA. Reaction R10820. No gene is listed for this step.
Step 3: 3-(Methylthio)propanoyl-CoA <=> 3-(Methylthio)acryloyl-CoA. 3-(Methylthio)propanoyl-CoA + Acceptor <=> 3-(Methylthio)acryloyl-CoA + Reduced acceptor (R11130, EC 1.3.99.41). Catalysed by 3-(methylsulfanyl)propanoyl-CoA dehydrogenase: PFLU_5606, PFLU_5607, PFLU_5609.
Step 4: 3-(Methylthio)acryloyl-CoA <=> Methanethiol + Acetaldehyde. 3-(Methylthio)acryloyl-CoA + 2 H2O <=> Acetaldehyde + Methanethiol + CoA + CO2 (R10936, EC 4.2.1.155). Catalysed by (methylthio)acryloyl-CoA hydratase: PFLU_2454.

## Further reactions
  Acetyl-CoA <=> Malonyl-CoA. ATP + Acetyl-CoA + HCO3- <=> ADP + Orthophosphate + Malonyl-CoA (R00742, EC 6.4.1.2). Catalysed by acetyl-CoA carboxylase, biotin carboxylase subunit: accC (PFLU_0617), accC (PFLU_1997), PFLU_4024; acetyl-CoA carboxylase carboxyl transferase subunit alpha: accA (PFLU_1286); acetyl-CoA carboxylase carboxyl transferase subunit beta: PFLU_4187; acetyl-CoA carboxylase biotin carboxyl carrier protein: accB (PFLU_0618), PFLU_1996, PFLU_4021, PFLU_4025.
  3-Hydroxypropionyl-CoA <=> Propenoyl-CoA. 3-Hydroxypropionyl-CoA <=> Propenoyl-CoA + H2O (R03045, EC 4.2.1.17). Catalysed by enoyl-CoA hydratase: PFLU_3030; 3-hydroxyacyl-CoA dehydrogenase / enoyl-CoA hydratase / 3-hydroxybutyryl-CoA epimerase: PFLU_4661; 3-hydroxyacyl-CoA dehydrogenase / enoyl-CoA hydratase / 3-hydroxybutyryl-CoA epimerase / enoyl-CoA isomerase: fadB.
  Propenoyl-CoA <=> Propanoyl-CoA. Propanoyl-CoA + NADP+ <=> Propenoyl-CoA + NADPH + H+ (R00919, EC 1.3.1.84). Catalysed by acryloyl-coenzyme A reductase: PFLU_2204.
  2-Hydroxy-2,4-pentadienoate <=> 4-Hydroxy-2-oxopentanoate. 2-Hydroxy-2,4-pentadienoate + H2O <=> 4-Hydroxy-2-oxopentanoate (R02601, EC 4.2.1.80). Catalysed by 2-keto-4-pentenoate hydratase: PFLU_3080.
  (R)-3-Hydroxybutanoyl-CoA <=> Crotonoyl-CoA. (R)-3-Hydroxybutanoyl-CoA <=> Crotonoyl-CoA + H2O (R03027, EC 4.2.1.55). Catalysed by 3-hydroxybutyryl-CoA dehydratase: PFLU_4832.
